AGORA2 Bacillus cereus VD146: Ubiquinone and other terpenoid-quinone biosynthesis
Organism: Bacillus cereus VD146
26 reactions and 19 genes.

reaction | equation | compartment | EC | gene rule | PMID
Chorismate pyruvate lyase | chorismate -> 4-hydroxybenzoate + Pyruvate | cytosol | 4.1.3.40 | - | -
Hydroxybenzoate octaprenyltransferase | 4-hydroxybenzoate + all-trans-Octaprenyl diphosphate -> 3-Octaprenyl-4-hydroxybenzoate + Diphosphate | cytosol | 2.5.1.39 | - | -
Octaprenyl-hydroxybenzoate decarboxylase | 3-Octaprenyl-4-hydroxybenzoate + H+ -> 2-Octaprenylphenol + CO2 | cytosol | 4.1.1.- | - | -
2-Octaprenylphenol hydroxylase (anaerobic) | 2-Octaprenylphenol + 2 ATP + 3 H2O + NAD+ -> 2-Octaprenyl-6-hydroxyphenol + 2 ADP + 3 H+ + NADH + 2 phosphate | cytosol | - | - | -
2-octaprenyl-6-hydroxyphenol methylase | 2-Octaprenyl-6-hydroxyphenol + S-Adenosyl-L-methionine -> 2-Octaprenyl-6-methoxyphenol + S-Adenosyl-L-homocysteine + H+ | cytosol | 2.1.1.222, 2.1.1.64 | WP_002186420.1 or IK1_RS06185 | -
2-octaprenyl-6-methoxyphenol hydroxylase (anaerobic) | 2-Octaprenyl-6-methoxyphenol + 2 ATP + 3 H2O + NAD+ -> 2-Octaprenyl-6-methoxy-1,4-benzoquinol + 2 ADP + 3 H+ + NADH + 2 phosphate | cytosol | 1.14.13.- | - | -
2-Octaprenyl-6-methoxy-benzoquinol methylase | 2-Octaprenyl-6-methoxy-1,4-benzoquinol + S-Adenosyl-L-methionine -> 2-Octaprenyl-3-methyl-6-methoxy- 1,4-benzoquinol + S-Adenosyl-L-homocysteine + H+ | cytosol | 2.1.1.201 | - | -
2-Octaprenyl-3-methyl-6-methoxy-1,4-benzoquinol hydroxylase (anaerobic) | 2-Octaprenyl-3-methyl-6-methoxy- 1,4-benzoquinol + 2 ATP + 3 H2O + NAD+ -> 2-Octaprenyl-3-methyl-5-hydroxy-6-methoxy-1,4-benzoquinol + 2 ADP + 3 H+ + NADH + 2 phosphate | cytosol | 1.14.13.- | - | -
3-Dimethylubiquinonol 3-methyltransferase | 2-Octaprenyl-3-methyl-5-hydroxy-6-methoxy-1,4-benzoquinol + S-Adenosyl-L-methionine -> S-Adenosyl-L-homocysteine + H+ + Ubiquinol-8 | cytosol | 2.1.1.64 | - | -
S-adenosylmethione,2-demthylmenaquinone methyltransferase (menaquinone 7) | S-Adenosyl-L-homocysteine + Menaquinol 7 + NADP+ -> 2-Demethylmenaquinone 7 + S-Adenosyl-L-methionine + NADPH | cytosol | - | - | -
1,4-dihydroxy-2-naphthoate polyprenyltransferase | 2-Demethylmenaquinone 7 + CO2 + NADH + Diphosphate -> 1,4-Dihydroxy-2-naphthoate + all-trans-Heptaprenyl diphosphate + NAD+ | cytosol | 2.5.1.74 | - | -
1,4-dihydroxy-2-naphthoate octaprenyltransferase (EC 2.5.1.74) | 1,4-Dihydroxy-2-naphthoate + Phytyl diphosphate <-> CO2 + Demethylphylloquinone + H+ + Diphosphate | cytosol | 2.5.1.74 | WP_002129656.1 | -
2-heptaprenyl-1,4-naphthoquinone methyltransferase (EC 2.1.1.163) | S-Adenosyl-L-methionine + Demethylphylloquinone <-> S-Adenosyl-L-homocysteine + H+ + phylloquinone | cytosol | 2.1.1.- | (IK1_RS29985 or WP_016120548.1 or IK1_RS15900 or WP_016121447.1) or (WP_002186420.1 or IK1_RS06185) | -
1,4-dihydroxy-2-naphthoate octaprenyltransferase | 1,4-Dihydroxy-2-naphthoate + all-trans-Octaprenyl diphosphate -> 2-Demethylmenaquinone 8 + CO2 + H+ + Diphosphate | cytosol | - | 1053236.3.5460.peg | -
S-adenosylmethione:2-demthylmenaquinone methyltransferase (menaquinone 8) | 2-Demethylmenaquinone 8 + S-Adenosyl-L-methionine -> S-Adenosyl-L-homocysteine + H+ + Menaquinone 8 | cytosol | - | IK1_RS29985 or WP_016120548.1 or WP_016121447.1 or IK1_RS15900 | -
1,4-dihydroxy-2-naphthoate octaprenyltransferase | 1,4-Dihydroxy-2-naphthoate + H+ + all-trans-Octaprenyl diphosphate -> 2-Demethylmenaquinol 8 + CO2 + Diphosphate | cytosol | 2.5.1.74 | WP_002129656.1 | -
S-adenosylmethione:2-demthylmenaquinole methyltransferase (menaquinone 8) | 2-Demethylmenaquinol 8 + S-Adenosyl-L-methionine -> S-Adenosyl-L-homocysteine + H+ + Menaquinol 8 | cytosol | 2.1.1.163 | - | -
2 succinyl 6 hydroxy 2 4 cyclohexadiene 1 carboxylate synthase | 2-Oxoglutarate + H+ + Isochorismate <-> 2-Succinyl-6-hydroxy-2,4-cyclohexadiene-1-carboxylate + CO2 + Pyruvate | cytosol | 4.2.99.20, 2.2.1.9 | - | -
O-succinylbenzoate-CoA synthase | 2-Succinyl-6-hydroxy-2,4-cyclohexadiene-1-carboxylate -> H2O + o-Succinylbenzoate | cytosol | 4.2.1.- | 1053236.3.5453.peg | -
o-succinylbenzoate-CoA ligase | ATP + CoA + o-Succinylbenzoate -> AMP + Diphosphate + O-Succinylbenzoyl-CoA | cytosol | 6.2.1.26 | 1053236.3.5454.peg | -
1,4-dihydroxy-2-naphthoyl-CoA synthase | H+ + O-Succinylbenzoyl-CoA -> 1,4-Dihydroxy-2-naphthoyl-CoA + H2O | cytosol | - | IK1_RS23475 or (IK1_RS12200 or WP_002017011.1) | -
1,4-dihydroxy-2-naphthoyl-CoA hydrolase | 1,4-Dihydroxy-2-naphthoyl-CoA + H2O -> CoA + 1,4-Dihydroxy-2-naphthoate + H+ | cytosol | - | 1053236.3.5500.peg | -
naphthoate synthase | O-Succinylbenzoyl-CoA -> CoA + 1,4-Dihydroxy-2-naphthoate | cytosol | 4.1.3.36 | 1053236.3.5456.peg | -
isochorismate synthase | chorismate <-> Isochorismate | cytosol | 5.4.99.6 | 1053236.3.2939.peg or 1053236.3.5459.peg | -
2-succinyl-5-enolpyruvyl-6-hydroxy-3-cyclohexene-1-carboxylic-acid synthase | 2-Oxoglutarate + H+ + Isochorismate -> 2-Succinyl-5-enolpyruvyl-6-hydroxy-3-cyclohexene-1-carboxylate + CO2 | cytosol | 2.2.1.9 | 1053236.3.5458.peg | -
2-succinyl-6-hydroxy-2,4-cyclohexadiene-1-carboxylate synthase | 2-Succinyl-5-enolpyruvyl-6-hydroxy-3-cyclohexene-1-carboxylate -> 2-Succinyl-6-hydroxy-2,4-cyclohexadiene-1-carboxylate + Pyruvate | cytosol | 4.2.99.20 | 1053236.3.5457.peg | -

Genes: IK1_RS29985, WP_016120548.1, WP_016121447.1, IK1_RS15900, WP_002129656.1, 1053236.3.5460.peg, IK1_RS23475, IK1_RS12200, WP_002017011.1, 1053236.3.2939.peg, 1053236.3.5459.peg, 1053236.3.5500.peg, 1053236.3.5456.peg, WP_002186420.1, IK1_RS06185, 1053236.3.5458.peg, 1053236.3.5457.peg, 1053236.3.5454.peg, 1053236.3.5453.peg